78343.0 (lanl/friendlyNets): glycine biosynthesis II
Organism: Bifidobacterium boum
3 reactions.
The model file names no subsystems; reactions are grouped by the subsystem or pathway that their identifiers have in BiGG, VMH, KEGG or MetaCyc, so a group may be only a fragment of its pathway.

- DIHYDROLIPOYL-GCVH + NAD => PROTEIN-LIPOYLLYSINE + NADH + H+ in the cytosol. RXN-8629 (EC 1.8.1.4), no gene assigned.
- Glycine + H+ + PROTEIN-LIPOYLLYSINE => CO2 + AMINOMETHYLDIHYDROLIPOYL-GCVH in the cytosol. glycine:H-protein-lipoyllysine oxidoreductase (decarboxylating, acceptor-amino-methylating) (EC 1.4.4.2), no gene assigned.
- AMINOMETHYLDIHYDROLIPOYL-GCVH + Tetrahydrofolate => NH3 + 5-10-Methylenetetrahydrofolate + DIHYDROLIPOYL-GCVH in the cytosol. [protein]-8-S-aminomethyldihydrolipoyllysine:tetrahydrofolate aminomethyltransferase (ammonia-forming) (EC 2.1.2.10), no gene assigned.